Glycerophospholipid metabolism - Wolbachia endosymbiont of Folsomia candida
KEGG pathway weo00564
Organism: Wolbachia endosymbiont of Folsomia candida (Prokaryotes > Bacteria > Alphaproteobacteria > Wolbachia)
Derived from the reference map by orthology, which does not show that the pathway is active here.
Class: Metabolism > Lipid metabolism

Phosphatidylethanolamine (PE) biosynthesis, PA => PS => PE (module M00093, complete in this genome)
Step 1: Phosphatidate => CDP-diacylglycerol. CTP + Phosphatidate <=> Diphosphate + CDP-diacylglycerol (R01799, EC 2.7.7.41). Catalysed by phosphatidate cytidylyltransferase: ASM33_04170.
Step 2: CDP-diacylglycerol => Phosphatidylserine. CDP-diacylglycerol + L-Serine <=> CMP + Phosphatidylserine (R01800, EC 2.7.8.8). Catalysed by CDP-diacylglycerol---serine O-phosphatidyltransferase: ASM33_07730.
Step 3: Phosphatidylserine => Phosphatidylethanolamine. Phosphatidylserine <=> Phosphatidylethanolamine + CO2 (R02055, EC 4.1.1.65). Catalysed by phosphatidylserine decarboxylase: ASM33_07735.

Further reactions
- 1,2-Diacyl-sn-glycerol => Phosphatidate. ATP + 1,2-Diacyl-sn-glycerol <=> ADP + Phosphatidate (R02240, EC 2.7.1.107). Catalysed by diacylglycerol kinase (ATP): ASM33_03845.
- sn-Glycerol 3-phosphate <=> Glycerone phosphate. sn-Glycerol 3-phosphate + NAD+ <=> Glycerone phosphate + NADH + H+ (R00842, EC 1.1.1.94). Catalysed by glycerol-3-phosphate dehydrogenase (NAD(P)+): ASM33_04030.
- 1-Acyl-sn-glycerol 3-phosphate => Phosphatidate. Phosphatidate + CoA <=> 1-Acyl-sn-glycerol 3-phosphate + Acyl-CoA (R02241, EC 2.3.1.51). Catalysed by 1-acyl-sn-glycerol-3-phosphate acyltransferase: ASM33_00015.
- Glycerone phosphate => sn-Glycerol 1-phosphate. sn-Glycerol 1-phosphate + NAD+ <=> Glycerone phosphate + NADH + H+ (R05679, EC 1.1.1.261). Catalysed by glycerol-1-phosphate dehydrogenase [NAD(P)+]: ASM33_01230.
- Glycerone phosphate => sn-Glycerol 1-phosphate. sn-Glycerol 1-phosphate + NADP+ <=> Glycerone phosphate + NADPH + H+ (R05680, EC 1.1.1.261). Catalysed by glycerol-1-phosphate dehydrogenase [NAD(P)+]: ASM33_01230.
- sn-Glycerol 3-phosphate <=> Glycerone phosphate. sn-Glycerol 3-phosphate + NADP+ <=> Glycerone phosphate + NADPH + H+ (R00844, EC 1.1.1.94). Catalysed by glycerol-3-phosphate dehydrogenase (NAD(P)+): ASM33_04030.
- sn-Glycerol 3-phosphate => 1-Acyl-sn-glycerol 3-phosphate. Acyl phosphate + sn-Glycerol 3-phosphate <=> 1-Acyl-sn-glycerol 3-phosphate + Orthophosphate (R12241, EC 2.3.1.275). Catalysed by acyl phosphate:glycerol-3-phosphate acyltransferase: ASM33_01085.
- CDP-diacylglycerol => Phosphatidylglycerophosphate. CDP-diacylglycerol + sn-Glycerol 3-phosphate <=> CMP + Phosphatidylglycerophosphate (R01801, EC 2.7.8.5). Catalysed by CDP-diacylglycerol---glycerol-3-phosphate 3-phosphatidyltransferase: pgsA (ASM33_03975).
- Phosphatidylglycerophosphate => Phosphatidylglycerol. Phosphatidylglycerophosphate + H2O <=> Phosphatidylglycerol + Orthophosphate (R02029, EC 3.1.3.27). Catalysed by phosphatidylglycerophosphatase A: ASM33_04015.

Modules complete in this genome
- Phosphatidylethanolamine (PE) biosynthesis, PA => PS => PE (M00093)
